EMBL GEMs Butyrivibrio crossotus DSM 2876: Membrane Metabolism
Organism: Butyrivibrio crossotus DSM 2876
9 reactions.
The model file names no subsystems; reactions are grouped by the subsystem or pathway that their identifiers have in BiGG, VMH, KEGG or MetaCyc, so a group may be only a fragment of its pathway.

- 3 H+ + (S)-Methylmalonyl-CoA + 2 Nicotinamide adenine dinucleotide phosphate - reduced + Arachidic acid -> CO2 + Coenzyme A + H2O + 2 Nicotinamide adenine dinucleotide phosphate + Methyl behenic acid in the cytosol. FASm220, no gene assigned.
- 3 H+ + (S)-Methylmalonyl-CoA + 2 Nicotinamide adenine dinucleotide phosphate - reduced + Methyl behenic acid -> CO2 + Coenzyme A + H2O + 2 Nicotinamide adenine dinucleotide phosphate + Dimethyl lignoceric acid in the cytosol. FASm240, no gene assigned.
- 3 H+ + (S)-Methylmalonyl-CoA + 2 Nicotinamide adenine dinucleotide phosphate - reduced + Dimethyl lignoceric acid -> CO2 + Coenzyme A + H2O + 2 Nicotinamide adenine dinucleotide phosphate + Tri-methyl hexacosanoate in the cytosol. FASm260, no gene assigned.
- 3 H+ + (S)-Methylmalonyl-CoA + 2 Nicotinamide adenine dinucleotide phosphate - reduced + Tri-methyl hexacosanoate -> CO2 + Coenzyme A + H2O + 2 Nicotinamide adenine dinucleotide phosphate + Tetra-methyl octacosanoate in the cytosol. FASm280, no gene assigned.
- 2 H+ + 2 Tetra-methyl octacosanoate + Phthiocerol A -> 2 H2O + Phthiocerol dimycocerosate A (Mtb) in the cytosol. PDIMAS, no gene assigned.
- 14 H+ + 2 Malonyl-CoA + 2 (S)-Methylmalonyl-CoA + 10 Nicotinamide adenine dinucleotide phosphate - reduced + Eicosanoyl-ACP (n-C20:0) -> 2 CO2 + 4 Coenzyme A + 5 H2O + 10 Nicotinamide adenine dinucleotide phosphate + Phthiocerol precursor bound ACP in the cytosol. PREPTHS, no gene assigned.
- H2O + Phthiocerol precursor bound ACP -> Acyl carrier protein + H+ + Phthiocerol precursor in the cytosol. PREPHACPH, no gene assigned.
- H+ + Phthiocerol precursor -> CO2 + Phthiodolone in the cytosol. PHTHDLS, no gene assigned.
- S-Adenosyl-L-methionine + Nicotinamide adenine dinucleotide phosphate - reduced + Phthiodolone -> S-Adenosyl-L-homocysteine + Nicotinamide adenine dinucleotide phosphate + Phthiocerol A in the cytosol. PHTHS, no gene assigned.